Exchange and demand reactions in an organism or community that the file does not name
Subsystem of sbicolor_plastidial_model_duplicated (samseaver/omic_amn_mm), a genome-scale metabolic model of an organism or community that the file does not name. It holds 10 reactions.

Boundary reactions, extracellular space, leaves the system: H+; O2; Phosphate; ADP.

Boundary reactions, extracellular space, enters the system: NH3; Sulfate; hn; CO2; H2O; ATP.